Cardiolipin Biosynthesis CL(a-13:0/i-17:0/i-12:0/a-13:0)[rac] (SMP0520404)

Organism: Mus musculus
Category: Metabolite Pathway / Metabolic

Summary:
Cardiolipin (CL) is an important component of the inner mitochondrial membrane where it constitutes about 20% of the total lipid composition. It is essential for the optimal function of numerous enzymes that are involved in mitochondrial energy metabolism (Wikipedia). Cardiolipin biosynthesis occurs mainly in the mitochondria, but there also exists an alternative synthesis route for CDP-diacylglycerol that takes place in the endoplasmic reticulum. This second route may supplement this pathway. All membrane-localized enzymes are coloured dark green in the image. First, dihydroxyacetone phosphate (or glycerone phosphate) from glycolysis is used by the cytosolic enzyme glycerol-3-phosphate dehydrogenase [NAD(+)] to synthesize sn-glycerol 3-phosphate. Second, the mitochondrial outer membrane enzyme glycerol-3-phosphate acyltransferase esterifies an acyl-group to the sn-1 position of sn-glycerol 3-phosphate to form 1-acyl-sn-glycerol 3-phosphate (lysophosphatidic acid or LPA). Third, the enzyme 1-acyl-sn-glycerol-3-phosphate acyltransferase converts LPA into phosphatidic acid (PA or 1,2-diacyl-sn-glycerol 3-phosphate) by esterifying an acyl-group to the sn-2 position of the glycerol backbone. PA is then transferred to the inner mitochondrial membrane to continue cardiolipin synthesis. Fourth, magnesium-dependent phosphatidate cytidylyltransferase catalyzes the conversion of PA into CDP-diacylglycerol. Fifth, CDP-diacylglycerol--glycerol-3-phosphate 3-phosphatidyltransferase synthesizes phosphatidylglycerophosphate (PGP). Sixth, phosphatidylglycerophosphatase and protein-tyrosine phosphatase dephosphorylates PGP to form phosphatidylglycerol (PG). Last, cardiolipin synthase catalyzes the synthesis of cardiolipin by transferring a phosphatidyl group from a second CDP-diacylglycerol to PG. It requires a divalent metal cation cofactor.

Proteins:
Glycerol-3-phosphate dehydrogenase [NAD(+)], cytoplasmic (Gpd1, P13707); Glycerol-3-phosphate dehydrogenase [NAD(+)], cytoplasmic (Gpd1, Q5DTS5); 1-Acyl-sn-glycerol-3-phosphate acyltransferase epsilon (Agpat5, Q9D1E8); 1-acyl-sn-glycerol-3-phosphate acyltransferase epsilon (Agpat5, Q8CGN6); Phosphatidate cytidylyltransferase 2 (Cds2, Q99L43); Phosphatidate cytidylyltransferase 2 (Cds2, Q6NSU1); CDP-diacylglycerol--glycerol-3-phosphate 3-phosphatidyltransferase, mitochondrial (Pgs1, Q8BHF7); CDP-diacylglycerol--glycerol-3-phosphate 3-phosphatidyltransferase, mitochondrial (Pgs1, Q8R4R7); Phosphatidylglycerophosphatase and protein-tyrosine phosphatase 1 (Ptpmt1, Q66GT5); Phosphatidylglycerophosphatase and protein-tyrosine phosphatase 1 (Ptpmt1, Q9D622); Glycerol-3-phosphate acyltransferase; Cardiolipin synthase

Genes in the diagram:
Gpam, Crls1

Metabolites:
Anteisotridecanoyl-CoA; CDP-DG(a-13:0/i-17:0); CDP-DG(i-12:0/a-13:0); Coenzyme A; Cytidine monophosphate; Cytidine triphosphate; Dihydroxyacetone phosphate; Glycerol 3-phosphate; Hydrogen Ion; Isoheptadecanoyl-CoA; LysoPA(a-13:0/0:0); NAD; NADH; PA(a-13:0/i-17:0); PG(16:0/16:0); PGP(a-13:0/i-17:0); Phosphate; Pyrophosphate; Water

Reactions among these elements:
1. Dihydroxyacetone phosphate + NADH => Glycerol 3-phosphate + NAD; enzyme: Glycerol-3-phosphate dehydrogenase [NAD(+)], cytoplasmic (Gpd1)
2. Anteisotridecanoyl-CoA + Glycerol 3-phosphate => Coenzyme A + LysoPA(a-13:0/0:0); enzyme: Glycerol-3-phosphate acyltransferase
3. LysoPA(a-13:0/0:0) + Isoheptadecanoyl-CoA => PA(a-13:0/i-17:0) + Coenzyme A; enzyme: 1-Acyl-sn-glycerol-3-phosphate acyltransferase epsilon
4. Cytidine triphosphate + PA(a-13:0/i-17:0) => Pyrophosphate + CDP-DG(a-13:0/i-17:0); enzyme: Phosphatidate cytidylyltransferase 2
5. CDP-DG(a-13:0/i-17:0) + Glycerol 3-phosphate => PGP(a-13:0/i-17:0) + Cytidine monophosphate; enzyme: CDP-diacylglycerol--glycerol-3-phosphate 3-phosphatidyltransferase, mitochondrial

References:
PMID 3027100, PMID 3755721, PMID 3015943, PMID 1721057, PMID 16682971, PMID 16141072